De Novo Triacylglycerol Biosynthesis TG(18:1(11Z)/18:3(6Z,9Z,12Z)/22:1(13Z)) (SMP0090196, PW091216)

Organism: Rattus norvegicus
Category: Metabolic

Summary:
A triglyceride (TG, triacylglycerol, TAG, or triacylglyceride) is an ester derived from glycerol and three fatty acids. Triglycerides are the main constituents of body fat in humans and other animals, as well as vegetable fat. They are also present in the blood to enable the bidirectional transference of adipose fat and blood glucose from the liver, and are a major component of human skin oils (Wikipedia). De novo biosynthesis of triglycerides is also known as the phosphatidic acid pathway, and it is mainly associated with the liver and adipose tissue. All membrane-localized enzymes are coloured dark green in the image. First, dihydroxyacetone phosphate (or glycerone phosphate) from glycolysis is used by the cytosolic enzyme glycerol-3-phosphate dehydrogenase [NAD(+)] to synthesize sn-glycerol 3-phosphate. Second, the mitochondrial outer membrane enzyme glycerol-3-phosphate acyltransferase esterifies an acyl-group to the sn-1 position of sn-glycerol 3-phosphate to form 1-acyl-sn-glycerol 3-phosphate (lysophosphatidic acid or LPA). The next three steps are localized to the endoplasmic reticulum membrane. The enzyme 1-acyl-sn-glycerol-3-phosphate acyltransferase converts LPA into phosphatidic acid (1,2-diacyl-sn-glycerol 3-phosphate) by esterifying an acyl-group to the sn-2 position of the glycerol backbone. Next, magnesium-dependent phosphatidate phosphatase catalyzes the conversion of phosphatidic acid into diacylglycerol. Last, the enzyme diacylglycerol O-acyltransferase synthesizes triacylglycerol from diacylglycerol and a fatty acyl-CoA.

Reactions:
1. NADH + Dihydroxyacetone phosphate + Hydrogen Ion => NAD + Glycerol 3-phosphate; catalyst: Glycerol-3-phosphate dehydrogenase [NAD(+)], cytoplasmic (Gpd1l)
2. Glycerol 3-phosphate + cis-Vaccenoyl-CoA => Coenzyme A + LPA(18:1(11Z)/0:0); catalyst: Glycerol-3-phosphate acyltransferase 2, mitochondrial (Gpat2)
3. Transport: LPA(18:1(11Z)/0:0) [Mitochondrial Outer Membrane] => LPA(18:1(11Z)/0:0) [Endoplasmic Reticulum Membrane]
4. gamma-Linolenoyl-CoA + LPA(18:1(11Z)/0:0) => Coenzyme A + PA(18:1(11Z)/18:3(6Z,9Z,12Z)); catalyst: 1-acylglycerol-3-phosphate O-acyltransferase 1
5. PA(18:1(11Z)/18:3(6Z,9Z,12Z)) + Water => DG(18:1(11Z)/18:3(6Z,9Z,12Z)/0:0) + Phosphate; catalyst: Lipin 2
6. DG(18:1(11Z)/18:3(6Z,9Z,12Z)/0:0) + Erucoyl-CoA => Coenzyme A + TG(18:1(11Z)/18:3(6Z,9Z,12Z)/22:1(13Z)); catalyst: Diacylglycerol O-acyltransferase (Dgat1)

Linked pathways:
Glycolysis via Dihydroxyacetone phosphate

Proteins:
Glycerol-3-phosphate dehydrogenase [NAD(+)] (Gpd1l, D3ZAP9); Glycerol-3-phosphate acyltransferase 2, mitochondrial (Gpat2, D3ZI76); 1-acylglycerol-3-phosphate O-acyltransferase 1; Lipin 2; Diacylglycerol O-acyltransferase 1 (Dgat1, Q9ERM3)

Metabolites:
Coenzyme A; DG(18:1(11Z)/18:3(6Z,9Z,12Z)/0:0); Dihydroxyacetone phosphate; Erucoyl-CoA; Glycerol 3-phosphate; Hydrogen Ion; LPA(18:1(11Z)/0:0); NAD; NADH; PA(18:1(11Z)/18:3(6Z,9Z,12Z)); Phosphate; TG(18:1(11Z)/18:3(6Z,9Z,12Z)/22:1(13Z)); Water; cis-Vaccenoyl-CoA; gamma-Linolenoyl-CoA